One subsystem of AGORA2 Acinetobacter baumannii ABIsac ColiR, a genome-scale metabolic model of Acinetobacter baumannii ABIsac ColiR, version 2.01: 302 reactions (part 1 of 2).

reaction | equation | compartment | EC | gene rule | PMID
2-Hydroxyphenylacetate diffusion extracellular to periplasm | 2-Hydroxyphenylacetate [extracellular space] <-> 2-Hydroxyphenylacetate [periplasm] | several | - | - | -
2-Hydroxyphenylacetate transport in via proton symport reversible, periplasmatic | 2-Hydroxyphenylacetate [periplasm] + H+ [periplasm] <-> 2-Hydroxyphenylacetate [cytosol] + H+ [cytosol] | several | - | - | -
4-Aminobutanoate diffusion extracellular to periplasm | 4-Aminobutanoate [extracellular space] <-> 4-Aminobutanoate [periplasm] | several | - | - | -
Transport of 4-Aminobutyrate  via Proton Symport, Reversible, periplasmatic | 4-Aminobutanoate [periplasm] + H+ [periplasm] <-> 4-Aminobutanoate [cytosol] + H+ [cytosol] | several | - | - | -
4-Aminobenzoate diffusion extracellular to periplasm | 4-Aminobenzoate [extracellular space] <-> 4-Aminobenzoate [periplasm] | several | - | - | -
4-hydroxyphenylacetate diffusion extracellular to periplasm | 4-hydroxyphenylacetate [extracellular space] <-> 4-hydroxyphenylacetate [periplasm] | several | - | - | -
hydroxyphenylacetate transport in via proton symporter, periplasmatic | 4-hydroxyphenylacetate [periplasm] + H+ [periplasm] <-> 4-hydroxyphenylacetate [cytosol] + H+ [cytosol] | several | - | - | -
7-Aminoclonazepam diffusion extracellular to periplasm | 7-Aminoclonazepam [extracellular space] <-> 7-Aminoclonazepam [periplasm] | several | - | - | -
7-Aminoclonazepam transport, reversible, hypothetical reaction, periplasmatic | 7-Aminoclonazepam [periplasm] <-> 7-Aminoclonazepam [cytosol] | several | - | - | -
acetoacetate diffusion extracellular to periplasm | Acetoacetate [extracellular space] <-> Acetoacetate [periplasm] | several | - | - | -
Acetoacetate Transport via Proton Symport, periplasmatic | Acetoacetate [periplasm] + H+ [periplasm] <-> Acetoacetate [cytosol] + H+ [cytosol] | several | - | - | -
acetaldehyde diffusion extracellular to periplasm | Acetaldehyde [extracellular space] <-> Acetaldehyde [periplasm] | several | - | - | -
Acetaldehyde Reversible Transport, periplasmatic | Acetaldehyde [periplasm] <-> Acetaldehyde [cytosol] | several | - | - | -
N-acetyl-D-glucosamine diffusion extracellular to periplasm | N-acetyl-D-glucosamine [extracellular space] <-> N-acetyl-D-glucosamine [periplasm] | several | - | - | -
N-Acetyl-D-glucosamine transport via PEP:Pyr PTS, periplasmatic | N-acetyl-D-glucosamine [periplasm] + Phosphoenolpyruvate [cytosol] -> N-acetyl-D-glucosamine 6-phosphate(2-) [cytosol] + Pyruvate [cytosol] | several | - | - | -
Adenine diffusion extracellular to periplasm | Adenine [extracellular space] <-> Adenine [periplasm] | several | - | - | -
Adenosylcobalamin diffusion extracellular to periplasm | Adenosylcobalamin [extracellular space] <-> Adenosylcobalamin [periplasm] | several | - | - | -
Adenosylcobalamin transport via ABC system, periplasmatic | Adenosylcobalamin [periplasm] + ATP [cytosol] + H2O [cytosol] -> Adenosylcobalamin [cytosol] + ADP [cytosol] + H+ [cytosol] + phosphate [cytosol] | several | - | - | -
2-Oxoglutarate diffusion extracellular to periplasm | 2-Oxoglutarate [extracellular space] <-> 2-Oxoglutarate [periplasm] | several | - | - | -
2-oxoglutarate reversible transport via symport, periplasmatic | 2-Oxoglutarate [periplasm] + H+ [periplasm] <-> 2-Oxoglutarate [cytosol] + H+ [cytosol] | several | - | - | -
L-alanyl-L-aspartate diffusion extracellular to periplasm | L-alanyl-L-aspartate [extracellular space] <-> L-alanyl-L-aspartate [periplasm] | several | - | - | -
L-alanyl-L-aspartate transport via ABC system, periplasmatic | L-alanyl-L-aspartate [periplasm] + ATP [cytosol] + H2O [cytosol] -> ADP [cytosol] + L-alanyl-L-aspartate [cytosol] + H+ [cytosol] + phosphate [cytosol] | several | - | - | -
L-alanyl-L-glutamine diffusion extracellular to periplasm | L-alanyl-L-glutamine [extracellular space] <-> L-alanyl-L-glutamine [periplasm] | several | - | - | -
L-alanyl-L-glutamine transport via ABC system, periplasmatic | L-alanyl-L-glutamine [periplasm] + ATP [cytosol] + H2O [cytosol] -> ADP [cytosol] + L-alanyl-L-glutamine [cytosol] + H+ [cytosol] + phosphate [cytosol] | several | - | - | -
L-alanyl-L-glutamate diffusion extracellular to periplasm | L-alanyl-L-glutamate [extracellular space] <-> L-alanyl-L-glutamate [periplasm] | several | - | - | -
L-alanyl-L-glutamate transport via ABC system, periplasmatic | L-alanyl-L-glutamate [periplasm] + ATP [cytosol] + H2O [cytosol] -> ADP [cytosol] + L-alanyl-L-glutamate [cytosol] + H+ [cytosol] + phosphate [cytosol] | several | - | - | -
L-alanylglycine diffusion extracellular to periplasm | L-alanylglycine [extracellular space] <-> L-alanylglycine [periplasm] | several | - | - | -
L-alanylglycine transport via ABC system, periplasmatic | L-alanylglycine [periplasm] + ATP [cytosol] + H2O [cytosol] -> ADP [cytosol] + L-alanylglycine [cytosol] + H+ [cytosol] + phosphate [cytosol] | several | - | - | -
L-alanyl-L-histidine diffusion extracellular to periplasm | L-alanyl-L-histidine [extracellular space] <-> L-alanyl-L-histidine [periplasm] | several | - | - | -
L-alanyl-L-histidine transport via ABC system, periplasmatic | L-alanyl-L-histidine [periplasm] + ATP [cytosol] + H2O [cytosol] -> ADP [cytosol] + L-alanyl-L-histidine [cytosol] + H+ [cytosol] + phosphate [cytosol] | several | - | - | -
L-alanyl-L-leucine diffusion extracellular to periplasm | L-alanyl-L-leucine [extracellular space] <-> L-alanyl-L-leucine [periplasm] | several | - | - | -
L-alanyl-L-leucine transport via ABC system, periplasmatic | L-alanyl-L-leucine [periplasm] + ATP [cytosol] + H2O [cytosol] -> ADP [cytosol] + L-alanyl-L-leucine [cytosol] + H+ [cytosol] + phosphate [cytosol] | several | - | - | -
L-alanyl-L-threonine diffusion extracellular to periplasm | L-alanyl-L-threonine [extracellular space] <-> L-alanyl-L-threonine [periplasm] | several | - | - | -
L-alanyl-L-threonine transport via ABC system, periplasmatic | L-alanyl-L-threonine [periplasm] + ATP [cytosol] + H2O [cytosol] -> ADP [cytosol] + L-alanyl-L-threonine [cytosol] + H+ [cytosol] + phosphate [cytosol] | several | - | - | -
D-alanine diffusion extracellular to periplasm | D-alanine [extracellular space] <-> D-alanine [periplasm] | several | - | - | -
D-Alanine Transport via Proton Symport, periplasmatic | D-alanine [periplasm] + H+ [periplasm] <-> D-alanine [cytosol] + H+ [cytosol] | several | - | - | -
L-alanine diffusion extracellular to periplasm | L-alanine [extracellular space] <-> L-alanine [periplasm] | several | - | - | -
Transport of Alanine via Pat4, periplasmatic | L-alanine [periplasm] <-> L-alanine [cytosol] | several | - | - | -
L-alanine transport in via proton symport, periplasmatic | L-alanine [periplasm] + H+ [periplasm] -> L-alanine [cytosol] + H+ [cytosol] | several | - | - | -
Alanine-Sodium Symporter, periplasmatic | L-alanine [periplasm] + Sodium [periplasm] -> L-alanine [cytosol] + Sodium [cytosol] | several | - | - | -
Allantoin diffusion extracellular to periplasm | Allantoin [extracellular space] <-> Allantoin [periplasm] | several | - | - | -
Allatoin transport in via proton symport, periplasmatic | Allantoin [periplasm] + H+ [periplasm] <-> Allantoin [cytosol] + H+ [cytosol] | several | - | - | -
7-Amino Nitrozepam diffusion extracellular to periplasm | 7-Amino Nitrozepam [extracellular space] <-> 7-Amino Nitrozepam [periplasm] | several | - | - | -
7-Amino Nitrozepam transport, reversible, hypothetical reaction, periplasmatic | 7-Amino Nitrozepam [periplasm] <-> 7-Amino Nitrozepam [cytosol] | several | - | - | -
Arbutin diffusion extracellular to periplasm | Arbutin [extracellular space] <-> Arbutin [periplasm] | several | - | - | -
arbutin transport via PEP:Pyr PTS, periplasmatic | Arbutin [periplasm] + Phosphoenolpyruvate [cytosol] -> Arbutin 6-phosphate [cytosol] + Pyruvate [cytosol] | several | - | - | -
L-arginine diffusion extracellular to periplasm | L-arginine [extracellular space] <-> L-arginine [periplasm] | several | - | - | -
L arginine transport in via proton symport, periplasmatic | L-arginine [periplasm] + H+ [periplasm] -> L-arginine [cytosol] + H+ [cytosol] | several | - | - | -
Y+Lat2 Utilized Transport, periplasmatic | L-arginine [periplasm] + Ornithine [cytosol] <-> L-arginine [cytosol] + Ornithine [periplasm] | several | - | - | -
ornithine transport via ABC system, periplasmatic | ATP [cytosol] + H2O [cytosol] + Ornithine [periplasm] -> ADP [cytosol] + H+ [cytosol] + Ornithine [cytosol] + phosphate [cytosol] | several | 3.6.3.21 | - | -
Ornithine diffusion extracellular to periplasm | Ornithine [extracellular space] <-> Ornithine [periplasm] | several | - | - | -
L-aspartate diffusion extracellular to periplasm | L-aspartate [extracellular space] <-> L-aspartate [periplasm] | several | - | - | -
L-aspartate transport via ABC system, periplasmatic | L-aspartate [periplasm] + ATP [cytosol] + H2O [cytosol] -> ADP [cytosol] + L-aspartate [cytosol] + H+ [cytosol] + phosphate [cytosol] | several | 3.6.3.21 | - | -
L-aspartate reversible transport via proton symport, periplasmatic | L-aspartate [periplasm] + H+ [periplasm] <-> L-aspartate [cytosol] + H+ [cytosol] | several | - | - | -
Aspartate transport via proton symport (2 H) irreversible, periplasmatic | L-aspartate [periplasm] + 2 H+ [periplasm] -> L-aspartate [cytosol] + 2 H+ [cytosol] | several | - | - | -
(R)-3-hydroxybutyrate diffusion extracellular to periplasm | (R)-3-hydroxybutyrate [extracellular space] <-> (R)-3-hydroxybutyrate [periplasm] | several | - | - | -
Transport of (R)-3-hydroxybutanoate [extraorganism-cytosol](passive), periplasmatic | (R)-3-hydroxybutyrate [periplasm] <-> (R)-3-hydroxybutyrate [cytosol] | several | - | - | -
butanesulfonate diffusion extracellular to periplasm | butanesulfonate [extracellular space] <-> butanesulfonate [periplasm] | several | - | - | -
butanesulfonate transport via ABC system, periplasmatic | ATP [cytosol] + butanesulfonate [periplasm] + H2O [cytosol] -> ADP [cytosol] + butanesulfonate [cytosol] + H+ [cytosol] + phosphate [cytosol] | several | - | - | -
butyrate diffusion extracellular to periplasm | Butyrate [extracellular space] <-> Butyrate [periplasm] | several | - | - | -
Butyrate Transport via Proton Symport, Reversible, periplasmatic | Butyrate [periplasm] + H+ [periplasm] <-> Butyrate [cytosol] + H+ [cytosol] | several | - | - | -
calcium(2+) diffusion extracellular to periplasm | calcium(2+) [extracellular space] <-> calcium(2+) [periplasm] | several | 3.6.3.8 | - | -
Calcium transport via proton antiport, irreversible, periplasmatic | calcium(2+) [periplasm] + H+ [cytosol] -> calcium(2+) [cytosol] + H+ [periplasm] | several | - | - | -
Cob(I)alamin diffusion extracellular to periplasm | Cob(I)alamin [extracellular space] <-> Cob(I)alamin [periplasm] | several | - | - | -
Cob(1)alamin transport via ABC system, periplasmatic | ATP [cytosol] + Cob(I)alamin [periplasm] + H2O [cytosol] -> ADP [cytosol] + Cob(I)alamin [cytosol] + H+ [cytosol] + phosphate [cytosol] | several | 3.6.3.33 | - | -
Cob(II)alamin diffusion extracellular to periplasm | Cob(II)alamin [extracellular space] <-> Cob(II)alamin [periplasm] | several | - | - | -
Cob(II)alamin transport via ABC system, periplasmatic | ATP [cytosol] + Cob(II)alamin [periplasm] + H2O [cytosol] -> ADP [cytosol] + Cob(II)alamin [cytosol] + H+ [cytosol] + phosphate [cytosol] | several | - | - | -
cadmium transport out via ABC system, periplasmatic | ATP [cytosol] + Cadmium [cytosol] + H2O [cytosol] -> ADP [cytosol] + Cadmium [periplasm] + H+ [cytosol] + phosphate [cytosol] | several | - | - | -
cadmium transport out via antiport, reversible, periplasmatic | Cadmium [cytosol] + H+ [periplasm] + potassium [periplasm] <-> Cadmium [periplasm] + H+ [cytosol] + potassium [cytosol] | several | - | - | -
Cadmium diffusion extracellular to periplasm | Cadmium [extracellular space] <-> Cadmium [periplasm] | several | - | - | -
potassium transport via uniport reversible (facilitated diffusion), periplasmatic | potassium [periplasm] <-> potassium [cytosol] | several | - | - | -
potassium proton antiporter irreversible, periplasmatic | H+ [periplasm] + potassium [cytosol] -> H+ [cytosol] + potassium [periplasm] | several | - | - | -
potassium diffusion extracellular to periplasm | potassium [extracellular space] <-> potassium [periplasm] | several | - | - | -
ZN2t4, periplasmatic | H+ [periplasm] + potassium [periplasm] + Zinc [cytosol] <-> H+ [cytosol] + potassium [cytosol] + Zinc [periplasm] | several | - | - | -
Zinc diffusion extracellular to periplasm | Zinc [extracellular space] <-> Zinc [periplasm] | several | - | - | -
zinc transport via ABC system, periplasmatic | ATP [cytosol] + H2O [cytosol] + Zinc [periplasm] -> ADP [cytosol] + H+ [cytosol] + phosphate [cytosol] + Zinc [cytosol] | several | 3.6.3.5 | - | -
L-cysteinylglycine diffusion extracellular to periplasm | L-cysteinylglycine [extracellular space] <-> L-cysteinylglycine [periplasm] | several | - | - | -
L-cysteinylglycine transport via ABC system, periplasmatic | ATP [cytosol] + L-cysteinylglycine [periplasm] + H2O [cytosol] -> ADP [cytosol] + L-cysteinylglycine [cytosol] + H+ [cytosol] + phosphate [cytosol] | several | - | - | -
Chloramphenicol diffusion extracellular to periplasm | Chloramphenicol [extracellular space] <-> Chloramphenicol [periplasm] | several | - | - | -
Chloramphenicol transport, reversible, hypothetical reaction, periplasmatic | Chloramphenicol [periplasm] <-> Chloramphenicol [cytosol] | several | - | - | -
Choline diffusion extracellular to periplasm | Choline [extracellular space] <-> Choline [periplasm] | several | - | - | -
choline transport via proton symport, reversible, periplasmatic | Choline [periplasm] + H+ [periplasm] <-> Choline [cytosol] + H+ [cytosol] | several | - | - | -
Citrate diffusion extracellular to periplasm | Citrate [extracellular space] <-> Citrate [periplasm] | several | - | - | -
iron (III) dicitrate transport via ABC system, periplasmatic | ATP [cytosol] + 2 Citrate [periplasm] + Fe3+ [periplasm] + H2O [cytosol] -> ADP [cytosol] + 2 Citrate [cytosol] + Fe3+ [cytosol] + H+ [cytosol] + phosphate [cytosol] | several | - | - | -
Chloride diffusion extracellular to periplasm | Chloride [extracellular space] <-> Chloride [periplasm] | several | - | - | -
Major Facilitator(MFS) TCDB:2.A.1.14.6, periplasmatic | Chloride [periplasm] <-> Chloride [cytosol] | several | - | - | -
carbon dioxide diffusion extracellular to periplasm | CO2 [extracellular space] <-> CO2 [periplasm] | several | - | - | -
CO2 Transporter via Diffusion, periplasmatic | CO2 [periplasm] <-> CO2 [cytosol] | several | - | - | -
Co2+ diffusion extracellular to periplasm | Co2+ [extracellular space] <-> Co2+ [periplasm] | several | - | - | -
cobalt transport in/out via permease (no H+), periplasmatic | Co2+ [cytosol] <-> Co2+ [periplasm] | several | - | - | -
cytosine diffusion extracellular to periplasm | cytosine [extracellular space] <-> cytosine [periplasm] | several | - | - | -
cytosine transport in via proton symport, periplasmatic | cytosine [periplasm] + H+ [periplasm] -> cytosine [cytosol] + H+ [cytosol] | several | - | - | -
Cu2+ diffusion extracellular to periplasm | Cu2+ [extracellular space] <-> Cu2+ [periplasm] | several | - | - | -
Copper transport via ABC system, periplasmatic | ATP [cytosol] + Cu2+ [periplasm] + H2O [cytosol] -> ADP [cytosol] + Cu2+ [cytosol] + H+ [cytosol] + phosphate [cytosol] | several | - | - | -
Copper export via ATPase, periplasmatic | ATP [cytosol] + Cu2+ [cytosol] + H2O [cytosol] -> ADP [cytosol] + Cu2+ [periplasm] + H+ [cytosol] + phosphate [cytosol] | several | - | - | -
Cyanate diffusion extracellular to periplasm | Cyanate [extracellular space] <-> Cyanate [periplasm] | several | - | - | -
Cyanate transport via proton symport, periplasmatic | Cyanate [periplasm] + H+ [periplasm] -> Cyanate [cytosol] + H+ [cytosol] | several | - | - | -
Clonazepam diffusion extracellular to periplasm | Clonazepam [extracellular space] <-> Clonazepam [periplasm] | several | - | - | -
Clonazepam transport, reversible, hypothetical reaction, periplasmatic | Clonazepam [periplasm] <-> Clonazepam [cytosol] | several | - | - | -
ethanesulfonate diffusion extracellular to periplasm | ethanesulfonate [extracellular space] <-> ethanesulfonate [periplasm] | several | - | - | -
ethanesulfonate transport via ABC system, periplasmatic | ATP [cytosol] + ethanesulfonate [periplasm] + H2O [cytosol] -> ADP [cytosol] + ethanesulfonate [cytosol] + H+ [cytosol] + phosphate [cytosol] | several | - | - | -
ethanol diffusion extracellular to periplasm | Ethanol [extracellular space] <-> Ethanol [periplasm] | several | - | - | -
ethanol reversible transport via proton symport, periplasmatic | Ethanol [periplasm] + H+ [periplasm] <-> Ethanol [cytosol] + H+ [cytosol] | several | - | - | -
Fe2+ diffusion extracellular to periplasm | Fe2+ [extracellular space] <-> Fe2+ [periplasm] | several | - | - | -
iron (II) transport via ABC system, periplasmatic | ATP [cytosol] + Fe2+ [periplasm] + H2O [cytosol] -> ADP [cytosol] + Fe2+ [cytosol] + H+ [cytosol] + phosphate [cytosol] | several | - | - | -
Fe3+ diffusion extracellular to periplasm | Fe3+ [extracellular space] <-> Fe3+ [periplasm] | several | - | - | -
iron (III) transport via ABC system, periplasmatic | ATP [cytosol] + Fe3+ [periplasm] + H2O [cytosol] -> ADP [cytosol] + Fe3+ [cytosol] + H+ [cytosol] + phosphate [cytosol] | several | 3.6.3.30 | - | -
Ferrichrome diffusion extracellular to periplasm | Ferrichrome [extracellular space] <-> Ferrichrome [periplasm] | several | - | - | -
Ferrichrome transport via ABC module, periplasmatic | ATP [cytosol] + Ferrichrome [periplasm] + H2O [cytosol] -> ADP [cytosol] + Ferrichrome [cytosol] + H+ [cytosol] + phosphate [cytosol] | several | 3.6.3.34 | - | -
Folate diffusion extracellular to periplasm | Folate [extracellular space] <-> Folate [periplasm] | several | - | - | -
FOLt, periplasmatic | Folate [periplasm] + H+ [periplasm] <-> Folate [cytosol] + H+ [cytosol] | several | - | - | -
D-Fructose diffusion extracellular to periplasm | D-Fructose [extracellular space] <-> D-Fructose [periplasm] | several | - | - | -
D-fructose transport via PEP:Pyr PTS, periplasmatic | D-Fructose [periplasm] + Phosphoenolpyruvate [cytosol] -> D-Fructose 1-phosphate [cytosol] + Pyruvate [cytosol] | several | - | - | -
Fumarate diffusion extracellular to periplasm | Fumarate [extracellular space] <-> Fumarate [periplasm] | several | - | - | -
Fumarate transport via proton symport (2 H), periplasmatic | Fumarate [periplasm] + 2 H+ [periplasm] -> Fumarate [cytosol] + 2 H+ [cytosol] | several | - | - | -
Fumarate transport via diffusion, periplasmatic | Fumarate [cytosol] <-> Fumarate [periplasm] | several | - | - | -
galactitol diffusion extracellular to periplasm | galactitol [extracellular space] <-> galactitol [periplasm] | several | - | - | -
Galactitol transport via PEP:Pyr PTS, periplasmatic | galactitol [periplasm] + Phosphoenolpyruvate [cytosol] -> Galactitol 1-phosphate [cytosol] + Pyruvate [cytosol] | several | - | - | -
D-Glucosamine diffusion extracellular to periplasm | D-Glucosamine [extracellular space] <-> D-Glucosamine [periplasm] | several | - | - | -
D-glucosamine transport via PEP:Pyr PTS, periplasmatic | D-Glucosamine [periplasm] + Phosphoenolpyruvate [cytosol] -> D-Glucosamine 6-phosphate [cytosol] + Pyruvate [cytosol] | several | - | - | -
glycolaldehyde diffusion extracellular to periplasm | glycolaldehyde [extracellular space] <-> glycolaldehyde [periplasm] | several | - | - | -
Glycoaldehydye reversible transport, periplasmatic | glycolaldehyde [periplasm] <-> glycolaldehyde [cytosol] | several | - | - | -
D-gluconate diffusion extracellular to periplasm | D-gluconate [extracellular space] <-> D-gluconate [periplasm] | several | - | - | -
D-glucose diffusion extracellular to periplasm | D-glucose [extracellular space] <-> D-glucose [periplasm] | several | - | - | -
D-glucose transport via PEP:Pyr PTS, periplasmatic | D-glucose [periplasm] + Phosphoenolpyruvate [cytosol] -> D-Glucose 6-phosphate [cytosol] + Pyruvate [cytosol] | several | - | - | -
L-glutamate diffusion extracellular to periplasm | L-glutamate [extracellular space] <-> L-glutamate [periplasm] | several | - | - | -
L-glutamate transport via ABC system, periplasmatic | ATP [cytosol] + L-glutamate [periplasm] + H2O [cytosol] -> ADP [cytosol] + L-glutamate [cytosol] + H+ [cytosol] + phosphate [cytosol] | several | 3.6.3.21 | - | -
L-glutamate transport via proton symport, reversible, periplasmatic | L-glutamate [periplasm] + H+ [periplasm] <-> L-glutamate [cytosol] + H+ [cytosol] | several | - | - | -
Na+/glutamate symport (reversible), periplasmatic | L-glutamate [periplasm] + Sodium [periplasm] <-> L-glutamate [cytosol] + Sodium [cytosol] | several | - | - | -
Glycyl-L-asparagine diffusion extracellular to periplasm | Glycyl-L-asparagine [extracellular space] <-> Glycyl-L-asparagine [periplasm] | several | - | - | -
Glycyl-L-asparagine transport via ABC system, periplasmatic | ATP [cytosol] + Glycyl-L-asparagine [periplasm] + H2O [cytosol] -> ADP [cytosol] + Glycyl-L-asparagine [cytosol] + H+ [cytosol] + phosphate [cytosol] | several | - | - | -
Glycyl-L-aspartate diffusion extracellular to periplasm | Glycyl-L-aspartate [extracellular space] <-> Glycyl-L-aspartate [periplasm] | several | - | - | -
Glycyl-L-aspartate transport via ABC system, periplasmatic | ATP [cytosol] + Glycyl-L-aspartate [periplasm] + H2O [cytosol] -> ADP [cytosol] + Glycyl-L-aspartate [cytosol] + H+ [cytosol] + phosphate [cytosol] | several | - | - | -
glycine betaine diffusion extracellular to periplasm | glycine betaine [extracellular space] <-> glycine betaine [periplasm] | several | - | - | -
Glycine betaine transport via ABC system, periplasmatic | ATP [cytosol] + glycine betaine [periplasm] + H2O [cytosol] -> ADP [cytosol] + glycine betaine [cytosol] + H+ [cytosol] + phosphate [cytosol] | several | - | - | -
Glycine betaine transport via proton symport, reversible, periplasmatic | glycine betaine [periplasm] + H+ [periplasm] <-> glycine betaine [cytosol] + H+ [cytosol] | several | - | - | -
Gly-Cys diffusion extracellular to periplasm | Gly-Cys [extracellular space] <-> Gly-Cys [periplasm] | several | - | - | -
Gly-Cys ABC transporter, periplasmatic | ATP [cytosol] + Gly-Cys [periplasm] + H2O [cytosol] -> ADP [cytosol] + Gly-Cys [cytosol] + H+ [cytosol] + phosphate [cytosol] | several | - | - | -
Glycyl-L-glutamine diffusion extracellular to periplasm | Glycyl-L-glutamine [extracellular space] <-> Glycyl-L-glutamine [periplasm] | several | - | - | -
Glycyl-L-glutamine transport via ABC system, periplasmatic | ATP [cytosol] + Glycyl-L-glutamine [periplasm] + H2O [cytosol] -> ADP [cytosol] + Glycyl-L-glutamine [cytosol] + H+ [cytosol] + phosphate [cytosol] | several | - | - | -
Glycyl-L-glutamate diffusion extracellular to periplasm | Glycyl-L-glutamate [extracellular space] <-> Glycyl-L-glutamate [periplasm] | several | - | - | -
Glycyl-L-glutamate transport via ABC system, periplasmatic | ATP [cytosol] + Glycyl-L-glutamate [periplasm] + H2O [cytosol] -> ADP [cytosol] + Glycyl-L-glutamate [cytosol] + H+ [cytosol] + phosphate [cytosol] | several | - | - | -
Glycylleucine diffusion extracellular to periplasm | Glycylleucine [extracellular space] <-> Glycylleucine [periplasm] | several | - | - | -
Transport of Glycylleucine by the Apical Pept1 Amino Acid Transporters, periplasmatic | Glycylleucine [periplasm] + H+ [periplasm] -> Glycylleucine [cytosol] + H+ [cytosol] | several | - | - | -
Glycyl-L-methionine diffusion extracellular to periplasm | Glycyl-L-methionine [extracellular space] <-> Glycyl-L-methionine [periplasm] | several | - | - | -
Glycyl-L-methionine transport via ABC system, periplasmatic | ATP [cytosol] + Glycyl-L-methionine [periplasm] + H2O [cytosol] -> ADP [cytosol] + Glycyl-L-methionine [cytosol] + H+ [cytosol] + phosphate [cytosol] | several | - | - | -
Glycylphenylalanine diffusion extracellular to periplasm | Glycylphenylalanine [extracellular space] <-> Glycylphenylalanine [periplasm] | several | - | - | -
Glycyl-L-phenylalanine transport via ABC system, periplasmatic | ATP [cytosol] + Glycylphenylalanine [periplasm] + H2O [cytosol] -> ADP [cytosol] + Glycylphenylalanine [cytosol] + H+ [cytosol] + phosphate [cytosol] | several | - | - | -

Subsystem: Transport, periplasmatic